Path2Models BMID000000141688: Reactions with no subsystem (part 8 of 8)
Organism: Mus musculus
977 reactions and 2126 genes.

reaction | equation | compartment | EC | gene rule | PMID
_4.2.1.96-RXN: 4.2.1.96-RXN | 2-Amino-4-oxo-4-alpha-hydroxy-6-(erythro-1',2',3'-Tri- hydroxypropyl)-5,6,7,8-tetrahydroxypterin ⇌ H2O + 2-Amino-4-oxo-6-(1',2',3'-trihydroxypropyl)-diquinoid-7,8-dihydroxypterin | intracellular | - | MetaCyc_MGI_1919812_MONOMER or MetaCyc_MGI_94873_MONOMER | -
MNXR24635_i | 3-pyridylacetate ⇌ 4-(3-pyridyl)-butanoate | intracellular | - | - | -
MNXR24634_i | 2 H(+) + 4-(3-pyridyl)-3-butenoate ⇌ 4-(3-pyridyl)-butanoate | intracellular | - | - | -
MNXR57101_i | H(+) + AMP + Thiamine diphosphate ⇌ ATP + thiamine(1+) | intracellular | 2.7.6.2 | MetaCyc_MGI_1352500_MONOMER | -
MNXR19926_i | an angiotensinogen ⇌ angiotensin I + a cleaved angiotensinogen | intracellular | 3.4.23.15 | MetaCyc_MGI_97898_MONOMER or MetaCyc_MGI_97899_MONOMER | -
MNXR61777_i | H2O + a synthetic tetradecapeptide renin substrate ⇌ angiotensin I + a cleaved synthetic tetradecapeptide renin | intracellular | 3.4.21.54 | MetaCyc_MGI_891982_MONOMER | -
MNXR2316_i | (6R)-5,10-methenyltetrahydrofolate + ADP + phosphate ⇌ (6S)-5-formyltetrahydrofolate(2-) + ATP | intracellular | 6.3.3.2 | MetaCyc_MGI_1340032_MONOMER or MetaCyc_MGI_2679252_MONOMER | -
MNXR2272_i | H2O + (6R)-5,10-methenyltetrahydrofolate ⇌ H(+) + (6S)-5-formyltetrahydrofolate(2-) | intracellular | - | MetaCyc_MGI_1277989_MONOMER or MetaCyc_MGI_98299_MONOMER | -
MNXR62415_i | H2O + an N-acetyl-D-galactosalaminyl-[glycoprotein] ⇌ Polysaccharide + N-acetyl-beta-D-galactosamine | intracellular | 3.2.1.52 | - | -
MNXR19948_i | TNF-α precursor ⇌ active TNF-α | intracellular | 3.4.24.86 | MetaCyc_MGI_1096335_MONOMER | -
MNXR49336_i | peptidylproline (ω = 180) ⇌ peptidylproline (ω = 0) | intracellular | 5.2.1.8 | MetaCyc_MGI_1341070_MONOMER or MetaCyc_MGI_1915423_MONOMER or MetaCyc_MGI_107419_MONOMER or MetaCyc_MGI_1914535_MONOMER or MetaCyc_MGI_894323_MONOMER or MetaCyc_MGI_1920325_MONOMER or MetaCyc_MGI_97346_MONOMER or MetaCyc_MGI_2444782_MONOMER or MetaCyc_MGI_1916963_MONOMER or MetaCyc_MGI_95542_MONOMER or MetaCyc_MGI_97751_MONOMER or MetaCyc_MGI_104670_MONOMER or MetaCyc_MGI_1916066_MONOMER or MetaCyc_MGI_2447857_MONOMER or MetaCyc_MGI_1913370_MONOMER or MetaCyc_MGI_2145814_MONOMER or MetaCyc_MGI_2443069_MONOMER or MetaCyc_MGI_1336205_MONOMER or MetaCyc_MGI_1353460_MONOMER or MetaCyc_MGI_104769_MONOMER or MetaCyc_MGI_97749_MONOMER or MetaCyc_MGI_1914668_MONOMER or MetaCyc_MGI_1346036_MONOMER or MetaCyc_MGI_97750_MONOMER or MetaCyc_MGI_2387639_MONOMER or MetaCyc_MGI_95543_MONOMER or MetaCyc_MGI_1350921_MONOMER or MetaCyc_MGI_2137612_MONOMER or MetaCyc_MGI_1917118_MONOMER or MetaCyc_MGI_106499_MONOMER or MetaCyc_MGI_1914988_MONOMER or MetaCyc_MGI_95541_MONOMER or MetaCyc_MGI_1336879_MONOMER or MetaCyc_MGI_2445173_MONOMER or MetaCyc_MGI_1917475_MONOMER | -
MNXR34826_i | ATP + myo-inositol 1,3,4,5,6-pentakisphosphate(10-) ⇌ ADP + a diphospho-1D-myo-inositol tetrakisphosphate | intracellular | 2.7.1.151, 2.7.4.21 | MetaCyc_MGI_2443281_MONOMER or MetaCyc_MGI_2142810_MONOMER or MetaCyc_MGI_3045325_MONOMER or MetaCyc_MGI_1351633_MONOMER or MetaCyc_MGI_1923750_MONOMER | -
MNXR19561_i | H(+) + ADP + a protein-L-tyrosine phosphate ⇌ ATP + a [protein]-L-tyrosine | intracellular | 2.7.10.1, 2.7.10.2 | MetaCyc_MGI_2442366_MONOMER or MetaCyc_MGI_88216_MONOMER or MetaCyc_MGI_1101778_MONOMER or MetaCyc_MGI_96629_MONOMER or MetaCyc_MGI_105917_MONOMER or MetaCyc_MGI_1858308_MONOMER or MetaCyc_MGI_95481_MONOMER or MetaCyc_MGI_104908_MONOMER or MetaCyc_MGI_88169_MONOMER or MetaCyc_MGI_99515_MONOMER or MetaCyc_MGI_1930958_MONOMER or MetaCyc_MGI_96621_MONOMER or MetaCyc_MGI_99928_MONOMER or MetaCyc_MGI_1196223_MONOMER or MetaCyc_MGI_3027899_MONOMER or MetaCyc_MGI_2141396_MONOMER or MetaCyc_MGI_99147_MONOMER or MetaCyc_MGI_102960_MONOMER or MetaCyc_MGI_98662_MONOMER or MetaCyc_MGI_96892_MONOMER or MetaCyc_MGI_96756_MONOMER or MetaCyc_MGI_96628_MONOMER or MetaCyc_MGI_95527_MONOMER or MetaCyc_MGI_99613_MONOMER or MetaCyc_MGI_87860_MONOMER or MetaCyc_MGI_101865_MONOMER or MetaCyc_MGI_98397_MONOMER or MetaCyc_MGI_99683_MONOMER or MetaCyc_MGI_96052_MONOMER or MetaCyc_MGI_87859_MONOMER or MetaCyc_MGI_95294_MONOMER or MetaCyc_MGI_1347521_MONOMER or MetaCyc_MGI_99906_MONOMER or MetaCyc_MGI_96683_MONOMER or MetaCyc_MGI_97530_MONOMER or MetaCyc_MGI_1346037_MONOMER or MetaCyc_MGI_97383_MONOMER or MetaCyc_MGI_96840_MONOMER or MetaCyc_MGI_96965_MONOMER or MetaCyc_MGI_104294_MONOMER or MetaCyc_MGI_1345277_MONOMER or MetaCyc_MGI_98277_MONOMER or MetaCyc_MGI_104771_MONOMER or MetaCyc_MGI_103581_MONOMER or MetaCyc_MGI_107381_MONOMER or MetaCyc_MGI_97902_MONOMER or MetaCyc_MGI_95525_MONOMER or MetaCyc_MGI_97531_MONOMER or MetaCyc_MGI_1339758_MONOMER or MetaCyc_MGI_99216_MONOMER or MetaCyc_MGI_103305_MONOMER or MetaCyc_MGI_104770_MONOMER or MetaCyc_MGI_108034_MONOMER or MetaCyc_MGI_99612_MONOMER or MetaCyc_MGI_97384_MONOMER or MetaCyc_MGI_95561_MONOMER or MetaCyc_MGI_96575_MONOMER or MetaCyc_MGI_95522_MONOMER or MetaCyc_MGI_97385_MONOMER or MetaCyc_MGI_96969_MONOMER or MetaCyc_MGI_96677_MONOMER or MetaCyc_MGI_95559_MONOMER or MetaCyc_MGI_95558_MONOMER or MetaCyc_MGI_95524_MONOMER or MetaCyc_MGI_104757_MONOMER or MetaCyc_MGI_99654_MONOMER or MetaCyc_MGI_98664_MONOMER or MetaCyc_MGI_1347520_MONOMER or MetaCyc_MGI_99611_MONOMER or MetaCyc_MGI_109378_MONOMER or MetaCyc_MGI_95276_MONOMER or MetaCyc_MGI_95278_MONOMER or MetaCyc_MGI_3586824_MONOMER | -
MNXR20666_i | H2O + a protein-L-tyrosine phosphate ⇌ a [protein]-L-tyrosine + phosphate | intracellular | 3.1.3.48 | MetaCyc_MGI_2145430_MONOMER or MetaCyc_MGI_2180699_MONOMER or MetaCyc_MGI_1914209_MONOMER or MetaCyc_MGI_1914696_MONOMER or MetaCyc_MGI_104607_MONOMER or MetaCyc_MGI_97811_MONOMER or MetaCyc_MGI_109583_MONOMER or MetaCyc_MGI_1351623_MONOMER or MetaCyc_MGI_1096349_MONOMER or MetaCyc_MGI_97816_MONOMER or MetaCyc_MGI_1097152_MONOMER or MetaCyc_MGI_1321151_MONOMER or MetaCyc_MGI_104711_MONOMER or MetaCyc_MGI_1099452_MONOMER or MetaCyc_MGI_2683546_MONOMER or MetaCyc_MGI_88350_MONOMER or MetaCyc_MGI_97806_MONOMER or MetaCyc_MGI_105120_MONOMER or MetaCyc_MGI_102694_MONOMER or MetaCyc_MGI_97815_MONOMER or MetaCyc_MGI_1277098_MONOMER or MetaCyc_MGI_1915131_MONOMER or MetaCyc_MGI_1919641_MONOMER or MetaCyc_MGI_1351599_MONOMER or MetaCyc_MGI_3647127_MONOMER or MetaCyc_MGI_1196295_MONOMER or MetaCyc_MGI_97814_MONOMER or MetaCyc_MGI_2441808_MONOMER or MetaCyc_MGI_1915926_MONOMER or MetaCyc_MGI_87881_MONOMER or MetaCyc_MGI_1344406_MONOMER or MetaCyc_MGI_107418_MONOMER or MetaCyc_MGI_1927168_MONOMER or MetaCyc_MGI_1922469_MONOMER or MetaCyc_MGI_1919599_MONOMER or MetaCyc_MGI_1921552_MONOMER or MetaCyc_MGI_2679255_MONOMER or MetaCyc_MGI_1914853_MONOMER or MetaCyc_MGI_1341085_MONOMER or MetaCyc_MGI_1337104_MONOMER or MetaCyc_MGI_97809_MONOMER or MetaCyc_MGI_103310_MONOMER or MetaCyc_MGI_109559_MONOMER or MetaCyc_MGI_103198_MONOMER or MetaCyc_MGI_2387100_MONOMER or MetaCyc_MGI_2144837_MONOMER or MetaCyc_MGI_1928376_MONOMER or MetaCyc_MGI_2442191_MONOMER or MetaCyc_MGI_106626_MONOMER or MetaCyc_MGI_97807_MONOMER or MetaCyc_MGI_97813_MONOMER or MetaCyc_MGI_3026877_MONOMER or MetaCyc_MGI_1919352_MONOMER or MetaCyc_MGI_96055_MONOMER or MetaCyc_MGI_99511_MONOMER or MetaCyc_MGI_104673_MONOMER or MetaCyc_MGI_103293_MONOMER or MetaCyc_MGI_2686240_MONOMER or MetaCyc_MGI_1919935_MONOMER or MetaCyc_MGI_109339_MONOMER or MetaCyc_MGI_1277117_MONOMER or MetaCyc_MGI_105307_MONOMER or MetaCyc_MGI_97812_MONOMER or MetaCyc_MGI_102695_MONOMER or MetaCyc_MGI_2442676_MONOMER or MetaCyc_MGI_107170_MONOMER or MetaCyc_MGI_99701_MONOMER or MetaCyc_MGI_1934928_MONOMER or MetaCyc_MGI_1915332_MONOMER or MetaCyc_MGI_101911_MONOMER or MetaCyc_MGI_109341_MONOMER or MetaCyc_MGI_1913711_MONOMER or MetaCyc_MGI_97805_MONOMER or MetaCyc_MGI_97808_MONOMER or MetaCyc_MGI_104574_MONOMER or MetaCyc_MGI_1321152_MONOMER or MetaCyc_MGI_1927070_MONOMER or MetaCyc_MGI_1890614_MONOMER or MetaCyc_MGI_1915690_MONOMER or MetaCyc_MGI_109344_MONOMER or MetaCyc_MGI_1277096_MONOMER or MetaCyc_MGI_102467_MONOMER or MetaCyc_MGI_108410_MONOMER or MetaCyc_MGI_1099792_MONOMER or MetaCyc_MGI_2156893_MONOMER or MetaCyc_MGI_97810_MONOMER or MetaCyc_MGI_102765_MONOMER or MetaCyc_MGI_108027_MONOMER | -
MNXR24138_i | a DNA containing a apyrimidinic site ⇌ a damaged DNA pyrimidine | intracellular | 4.2.99.18 | MetaCyc_MGI_1924872_MONOMER or MetaCyc_MGI_1313275_MONOMER or MetaCyc_MGI_2686058_MONOMER or MetaCyc_MGI_88042_MONOMER | -
MNXR62134_i | ATP + L-seryl-tRNA(Sec) ⇌ ADP + O-phospho-L-seryl-tRNA(Sec) | intracellular | 2.7.1.164 | - | -
MNXR8311_i: ATP:1D-myo-inositol-hexakisphosphate 5-phosphotransferase | ATP + 1D-myo-inositol hexakisphosphate ⇌ 5-diphospho-1D-myo-inositol pentakisphosphate(13-) + ADP | intracellular | 2.7.4.21 | MetaCyc_MGI_2443281_MONOMER or MetaCyc_MGI_2142810_MONOMER or MetaCyc_MGI_3045325_MONOMER or MetaCyc_MGI_1351633_MONOMER or MetaCyc_MGI_1923750_MONOMER | -
MNXR61614_i | 5-diphospho-1D-myo-inositol pentakisphosphate(13-) + ATP ⇌ 1,5-bisdiphosphoinositol-1D-myo-inositol (2,3,4,6)tetrakisphosphate + ADP | intracellular | 2.7.4.24 | MetaCyc_MGI_2443281_MONOMER or MetaCyc_MGI_2142810_MONOMER | -
RXN3DJ-8 | creatine zwitterion + ATP ⇌ 2 H(+) + N-phosphocreatinate(2-) + ADP | intracellular | - | MetaCyc_MGI_99441_MONOMER or MetaCyc_MGI_1923972_MONOMER or MetaCyc_MGI_1353495_MONOMER or MetaCyc_MGI_106919_MONOMER or MetaCyc_MGI_106915_MONOMER or MetaCyc_MGI_106922_MONOMER | -
RXN3DJ-35618 | N-phosphocreatinate(2-) ⇌ creatinine + phosphate + H2O | intracellular | - | - | -
MNXR37434_i | H2O + chondroitin sulfate ⇌ chondroitin sulfate disaccharide | intracellular | 3.2.1.35 | - | -
AMINOPARATHION-PHOSPHATASE-RXN | amino-parathion: C10H16NO3PS + H2O ⇌ H(+) + diethylthiophosphate + 4-aminophenol | intracellular | - | MetaCyc_MGI_103295_MONOMER or MetaCyc_MGI_106687_MONOMER | -
MNXR22783_i | 3 H(+) + dimethylarsinate ⇌ dimethylarsinous acid + H2O | intracellular | - | MetaCyc_MGI_1342273_MONOMER | -
MNXR64115_i | 4-oxo-4-(pyridin-3-yl)butanoate ⇌ 4-oxo-4-(3-pyridyl)-butanamide | intracellular | - | - | -
MNXR24627_i | norcotinine ⇌ 4-oxo-4-(3-pyridyl)-butanamide | intracellular | - | - | -
MNXR889_i: ATP diphosphohydrolase (phosphate-forming) | 2 H2O + ATP ⇌ 2 H(+) + AMP + 2 phosphate | intracellular | 3.6.1.5 | MetaCyc_MGI_102805_MONOMER or MetaCyc_MGI_1919340_MONOMER | -
MNXR8567_i: Peptidylamidoglycolate peptidylamide-lyase | H(+) + glyoxylate + peptidyl amide ⇌ peptidylamidoglycolate | intracellular | 4.3.2.5 | MetaCyc_MGI_97475_MONOMER | -
MNXR3449_i: 3-mercaptopyruvate:cyanide sulfurtransferase | H(+) + pyruvate + isothiocyanic acid ⇌ H(+) + 3-mercaptopyruvate + hydrogen cyanide | intracellular | 2.8.1.2 | MetaCyc_MGI_2179733_MONOMER | -
MNXR7023_i: Nomega,Nomega'-dimethyl-L-arginine dimethylamidohydrolase | H2O + N(omega),N(omega)-dimethyl-L-arginine ⇌ L-citrulline zwitterion + dimethylaminium | intracellular | 3.5.3.18 | MetaCyc_MGI_1859016_MONOMER or MetaCyc_MGI_1916469_MONOMER | -
MNXR62026_i | (6S)-5,6,7,8-tetrahydrofolate + N-formylmethionyl-tRNA(fMet) ⇌ 10-formyltetrahydrofolate(2-) + L-methionyl-tRNA(fMet) | intracellular | 2.1.2.9 | MetaCyc_MGI_1916856_MONOMER | -
MNXR21891_i | H2O + ADP ribose 1'',2''-cyclic phosphate ⇌ H(+) + ADP-D-ribose 1''-phosphate(4-) | intracellular | 3.1.4.- | - | -
MNXR9408_i | H2O + ADP-D-ribose 1''-phosphate(4-) ⇌ ADP-D-ribose + phosphate | intracellular | 3.1.3.84 | - | -
MNXR56496_i: Nomega-(ADP-D-ribosyl)-L-arginine ADP-ribosylhydrolase | H2O + N(omega)-(ADP-D-ribosyl)-L-arginine ⇌ ADP-D-ribose + L-argininium(1+) | intracellular | 3.2.2.19 | MetaCyc_MGI_1098234_MONOMER | -
MNXR22554_i | H(+) + urea + L-canaline ⇌ L-canavanine + H2O | intracellular | 3.5.3.1 | MetaCyc_MGI_1330806_MONOMER or MetaCyc_MGI_88070_MONOMER | -
MNXR19869_i | cleaved type-1 transmembrane domains ⇌ type-1 transmembrane domains | intracellular | 3.4.21.105 | MetaCyc_MGI_2179276_MONOMER or MetaCyc_MGI_2384891_MONOMER or MetaCyc_MGI_1277152_MONOMER | -
MNXR62122_i | H(+) + L-xylulose 5-phosphate(2-) + ADP ⇌ L(or D)-ribulose + ATP | intracellular | 2.7.1.16 | MetaCyc_MGI_1922828_MONOMER | -
MNXR56429_i | H(+) + serine zwitterion + phosphate ⇌ H(+) + O-phosphonatooxyserine(2-) + H2O | intracellular | 3.1.3.3 | MetaCyc_MGI_1928344_MONOMER or MetaCyc_MGI_97788_MONOMER | -
MNXR48814_i: glycoprotein-phosphatidylinositol phosphatidohydrolase | H2O + 6-(alpha-D-glucosaminyl)-1-phosphatidyl-1D-myo-inositol ⇌ a 1,2-diacylglycerol-3-phosphate + 6-(alpha-D-glucosazaniumyl)-1D-myo-inositol | intracellular | 3.1.4.50 | MetaCyc_MGI_106604_MONOMER | -
MNXR48726_i: (2S)-2-Methylacyl-CoA 2-epimerase | (2R)-2-methylacyl-CoA ⇌ (2S)-2-methylacyl-CoA | intracellular | 5.1.99.4 | MetaCyc_MGI_1098273_MONOMER | -
_4.6.1.10-RXN: 4.6.1.10-RXN | 2-amino-4-oxo-6-(erythro-1',2',3'-trihydroxyprolyl)-7,8-dihydroxypteridine triphosphate ⇌ triphosphate(4-) + 2-amino-4-oxo-6-(1',2'-dioxoprolyl)-7,8-dihydroxypteridine | intracellular | - | MetaCyc_MGI_1338783_MONOMER | -
MNXR62102_i | ATP + cob(I)yrinate a,c-diamide ⇌ adenosylcob(III)yrinate a,c-diamide + triphosphate(4-) | intracellular | 2.5.1.17 | MetaCyc_MGI_1924947_MONOMER | -
MNXR24432_i | alpha,alpha'-trehalose 6-mycolate + phosphate ⇌ 6-O-mycolyl-trehalose-6-phosphate + H2O | intracellular | 3.1.3.12 | - | -
MNXR7768_i: Octanoyl-CoA:L-carnitine O-octanoyltransferase | (R)-carnitine + octanoyl-CoA(4-) ⇌ CoA + (S)-octanoylcarnitine | intracellular | 2.3.1.137 | MetaCyc_MGI_1921364_MONOMER | -
MNXR6607_i | a glycol ⇌ an epoxide + H2O | intracellular | 3.3.2.10 | MetaCyc_MGI_1913332_MONOMER or MetaCyc_MGI_99500_MONOMER or MetaCyc_MGI_95405_MONOMER | -
MNXR23433_i | H2O + parathion-methyl ⇌ 2 H(+) + dimethylthiophosphate + 4-nitrophenolate | intracellular | 3.1.8.1 | MetaCyc_MGI_103295_MONOMER | -
MNXR22992_i | complement component protein C2 ⇌ complement component protein C2a + complement component protein C2b | intracellular | 3.4.21.104, 3.4.21.42 | MetaCyc_MGI_1330832_MONOMER or MetaCyc_MGI_3644269_MONOMER or MetaCyc_MGI_1355312_MONOMER | -
MNXR56430_i: Polynucleotide 3'-phosphohydrolase | H2O + A 3'-phosphopolynucleotide ⇌ phosphate + polynucleotide | intracellular | 3.1.3.32 | MetaCyc_MGI_1891698_MONOMER | -
MNXR62070_i | H2O + a 5'-phosphopolynucleotide ⇌ phosphate + polynucleotide | intracellular | 3.1.3.33 | MetaCyc_MGI_1329041_MONOMER | -
MNXR61873_i | H2O + N-substituted aminoacyl-tRNA ⇌ an N-substituted amino acid + polynucleotide | intracellular | 3.1.1.29 | MetaCyc_MGI_2444848_MONOMER or MetaCyc_MGI_1913779_MONOMER | -
MNXR22938_i | H(+) + Plant-Ceramide-Phosphate + ADP ⇌ ATP + a plant ceramide (I) | intracellular | 2.7.1.138 | MetaCyc_MGI_2386052_MONOMER | -
MNXR36894_i | H2O + hyaluronate ⇌ hyaluronate | intracellular | 3.2.1.35 | MetaCyc_MGI_1921659_MONOMER or MetaCyc_MGI_1924292_MONOMER or MetaCyc_MGI_96298_MONOMER or MetaCyc_MGI_1196334_MONOMER or MetaCyc_MGI_1330288_MONOMER or MetaCyc_MGI_1921718_MONOMER or MetaCyc_MGI_109335_MONOMER | -
MNXR64116_i | 2 H(+) + 4-oxo-4-(pyridin-3-yl)butanoate ⇌ 4-hydroxy-4-(3-pyridyl)-butanoate | intracellular | - | - | -
MNXR24633_i | 4-hydroxy-4-(3-pyridyl)-butanoate ⇌ 4-(3-pyridyl)-3-butenoate | intracellular | - | - | -
MNXR34486_i | H2O + myo-inositol 1,3,4,5,6-pentakisphosphate(10-) ⇌ 1D-myo-inositol 3,4,5,6-tetrakisphosphate(8-) + phosphate | intracellular | 3.1.3.-, 3.1.3.62 | - | -
MNXR8084_i | H(+) + sedoheptulose 7-phosphate(2-) + ADP ⇌ ATP + sedoheptulose | intracellular | 2.7.1.14 | MetaCyc_MGI_1921887_MONOMER | -
RXN3DJ-35600 | prostaglandin-G2: C20H32O6 ⇌ prostaglandin H2(1-) | intracellular | - | - | -
MNXR64117_i | pseudooxynicotine ⇌ 2'-hydroxynicotine | intracellular | - | - | -
MNXR37040_i: beta-Lactamhydrolase | beta-lactam + H2O ⇌ a substituted β-amino acid | intracellular | 3.5.2.6 | MetaCyc_MGI_2442551_MONOMER or MetaCyc_MGI_1933395_MONOMER | -
MNXR8901_i: CDP-choline phosphohydrolase | H2O + CDP-choline(1-) ⇌ 2 H(+) + choline phosphate + CMP | intracellular | 3.6.1.53 | MetaCyc_MGI_1913608_MONOMER | -
MNXR20574_i | H(+) + ADP + an N-acyl-D-mannosamine 6-phosphate ⇌ ATP + an N-acyl-D-mannosamine | intracellular | 2.7.1.60 | MetaCyc_MGI_1354951_MONOMER | -
MNXR20571_i | an N-acyl-D-mannosamine ⇌ an N-acyl-D-glucosamine | intracellular | 5.1.3.8 | MetaCyc_MGI_105940_MONOMER | -
MNXR19880_i | a factor IX ⇌ a factor IXa | intracellular | 3.4.21.27, 3.4.24.58 | MetaCyc_MGI_99481_MONOMER | -
MNXR59599_i: S-(2-Hydroxyacyl)glutathione hydrolase | H2O + S-(2-hydroxyacyl)glutathione ⇌ glutathione + 2-hydroxy carboxylate | intracellular | 3.1.2.6 | MetaCyc_MGI_95745_MONOMER | -
MNXR61974_i | H(+) + 2,4-dinitrophenyl-S-glutathione + Cl(-) ⇌ 1-chloro-2,4-dinitrobenzene + glutathione | intracellular | 2.5.1.18 | MetaCyc_MGI_3704339_MONOMER or MetaCyc_MGI_95864_MONOMER or MetaCyc_MGI_2143526_MONOMER or MetaCyc_MGI_1342273_MONOMER or MetaCyc_MGI_1915464_MONOMER or MetaCyc_MGI_95865_MONOMER or MetaCyc_MGI_1341859_MONOMER or MetaCyc_MGI_107379_MONOMER or MetaCyc_MGI_106188_MONOMER or MetaCyc_MGI_95857_MONOMER or MetaCyc_MGI_1095417_MONOMER or MetaCyc_MGI_95863_MONOMER or MetaCyc_MGI_1309515_MONOMER or MetaCyc_MGI_1923513_MONOMER or MetaCyc_MGI_1913850_MONOMER or MetaCyc_MGI_95860_MONOMER or MetaCyc_MGI_95861_MONOMER or MetaCyc_MGI_106026_MONOMER or MetaCyc_MGI_95862_MONOMER or MetaCyc_MGI_1309466_MONOMER or MetaCyc_MGI_1309467_MONOMER or MetaCyc_MGI_1915562_MONOMER or MetaCyc_MGI_95856_MONOMER or MetaCyc_MGI_1913697_MONOMER | -
MNXR20437_i | glutathione + RX ⇌ HX + a glutathione-toxin conjugate | intracellular | 2.5.1.18 | MetaCyc_MGI_3704339_MONOMER or MetaCyc_MGI_1923136_MONOMER or MetaCyc_MGI_95864_MONOMER or MetaCyc_MGI_2143526_MONOMER or MetaCyc_MGI_1342273_MONOMER or MetaCyc_MGI_1915464_MONOMER or MetaCyc_MGI_95865_MONOMER or MetaCyc_MGI_1341859_MONOMER or MetaCyc_MGI_107379_MONOMER or MetaCyc_MGI_106188_MONOMER or MetaCyc_MGI_95857_MONOMER or MetaCyc_MGI_1095417_MONOMER or MetaCyc_MGI_95863_MONOMER or MetaCyc_MGI_1309515_MONOMER or MetaCyc_MGI_1923513_MONOMER or MetaCyc_MGI_1913850_MONOMER or MetaCyc_MGI_95860_MONOMER or MetaCyc_MGI_95861_MONOMER or MetaCyc_MGI_106026_MONOMER or MetaCyc_MGI_95862_MONOMER or MetaCyc_MGI_1309466_MONOMER or MetaCyc_MGI_1309467_MONOMER or MetaCyc_MGI_1915562_MONOMER or MetaCyc_MGI_95856_MONOMER or MetaCyc_MGI_1913697_MONOMER | -
MNXR56469_i: Nucleoside-2',3'-cyclic-phosphate 2'-nucleotidohydrolase | H2O + a nucleoside 2',3'-cyclic phosphate ⇌ H(+) + nucleoside 2'-phosphate | intracellular | 3.1.4.37 | MetaCyc_MGI_88437_MONOMER | -
MNXR19868_i | complement component protein C4 ⇌ complement component protein C4a + complement component protein C4b | intracellular | 3.4.21.104, 3.4.21.42 | MetaCyc_MGI_1355312_MONOMER or MetaCyc_MGI_3644269_MONOMER or MetaCyc_MGI_1330832_MONOMER | -
MNXR63535_i | H(+) + nicotinate + D-ribulose 1-phosphate ⇌ beta-D-ribosylnicotinate + phosphate | intracellular | 2.4.2.- | MetaCyc_MGI_97365_MONOMER | -
MNXR20648_i | a 5'-dephospho-DNA + ATP ⇌ a 5'-phospho-DNA + ADP | intracellular | 2.7.1.78 | MetaCyc_MGI_2138968_MONOMER or MetaCyc_MGI_1891698_MONOMER | -
MNXR5372_i | H(+) + D-xylulose 5-phosphate(2-) + ADP ⇌ ATP + D-xylulose | intracellular | 2.7.1.17 | MetaCyc_MGI_2142985_MONOMER | -
MNXR62133_i | H2O + 1-phosphatidyl-1D-myo-inositol 3,4,5-trisphosphate ⇌ a 1-phosphatidyl-1D-myo-inositol 3,4-bisphosphate + phosphate | intracellular | 3.1.3.86 | MetaCyc_MGI_1927753_MONOMER | -
MNXR2711_i: Tetradecanoyl-CoA:glycylpeptide N-tetradecanoyltransferase | CoA + N-tetradecanoylglycylpeptide ⇌ myristoyl-CoA(4-) + glycylpeptide | intracellular | 2.3.1.97 | MetaCyc_MGI_102579_MONOMER or MetaCyc_MGI_1202298_MONOMER | -
MNXR19665_i | a tRNA precursor with a 5' extension and a short 3' extension ⇌ a single-stranded RNA + a tRNA precursor with a short 3' extension | intracellular | 3.1.26.5 | MetaCyc_MGI_1859683_MONOMER or MetaCyc_MGI_1914926_MONOMER or MetaCyc_MGI_1914974_MONOMER or MetaCyc_MGI_1914303_MONOMER or MetaCyc_MGI_1346084_MONOMER or MetaCyc_MGI_2143151_MONOMER or MetaCyc_MGI_1913411_MONOMER or MetaCyc_MGI_2151221_MONOMER or MetaCyc_MGI_1921347_MONOMER or MetaCyc_MGI_2443607_MONOMER | -
MNXR19663_i | RNase III mRNA processing substrate ⇌ RNase III processing product mRNA + 2 a single-stranded RNA | intracellular | 3.1.26.3 | MetaCyc_MGI_1261425_MONOMER | -
MNXR19553_i | H(+) + N-acetyl-alpha-D-galactosamine 1-phosphate + ADP ⇌ N-acetyl-alpha-D-galactosamine + ATP | intracellular | 2.7.1.157 | MetaCyc_MGI_1917226_MONOMER | -
MNXR61710_i | H2O + N-acetyl-α-D-glucosaminyl-[glycoprotein] ⇌ N-acetyl-alpha-D-galactosamine + MNXM39799_i | intracellular | 3.2.1.49 | MetaCyc_MGI_1261422_MONOMER | -
RXN66-148 | 4-(methylamino)-1-(3-pyridyl)-1-butanone: C10H15N2O ⇌ 4-oxo-4-(3-pyridyl)-butanoate: C9H8NO3 | intracellular | - | - | -
MNXR17944_i: D-ribose pyranase | beta-D-ribopyranose ⇌ beta-D-ribose | intracellular | 5.-.-.-, 5.4.99.-, 5.5.1.n1 | - | -
MNXR48354_i | a tRNA pseudouridine38-40 ⇌ a tRNA uridine38-40 | intracellular | 5.4.99.12 | MetaCyc_MGI_1929237_MONOMER | -
MNXR64114_i | H2O + nornicotine ⇌ 5 H(+) + norcotinine | intracellular | - | - | -
MNXR24037_i | calciol ⇌ pre-vitamin D3 + heat | intracellular | - | - | -
MNXR24036_i | pre-vitamin D3 ⇌ UV light + cholesta-5,7-dien-3beta-ol | intracellular | - | - | -
MNXR20038_i | a protein with correct disulfide bonds ⇌ a protein with incorrect disulfide bonds | intracellular | 5.3.4.1 | MetaCyc_MGI_2442418_MONOMER or MetaCyc_MGI_1916441_MONOMER or MetaCyc_MGI_1919849_MONOMER or MetaCyc_MGI_1919103_MONOMER or MetaCyc_MGI_97464_MONOMER or MetaCyc_MGI_104864_MONOMER or MetaCyc_MGI_95834_MONOMER | -
MNXR64183_i | 3-oxo-Delta(4)-steroid ⇌ a 3-oxo-δ5-steroid | intracellular | 5.3.3.1 | MetaCyc_MGI_2141879_MONOMER or MetaCyc_MGI_96236_MONOMER or MetaCyc_MGI_96233_MONOMER or MetaCyc_MGI_96234_MONOMER or MetaCyc_MGI_96235_MONOMER or MetaCyc_MGI_109598_MONOMER | -
MNXR20621_i | 2 H2O + 2 a phenoxyl radical of a phenolic donor ⇌ a phenolic donor + hydrogen peroxide | intracellular | 1.11.1.7 | MetaCyc_MGI_1916925_MONOMER or MetaCyc_MGI_2441766_MONOMER or MetaCyc_MGI_98813_MONOMER or MetaCyc_MGI_1923363_MONOMER or MetaCyc_MGI_1351646_MONOMER or MetaCyc_MGI_1098237_MONOMER or MetaCyc_MGI_99523_MONOMER or MetaCyc_MGI_106530_MONOMER or MetaCyc_MGI_1336888_MONOMER or MetaCyc_MGI_88271_MONOMER or MetaCyc_MGI_107569_MONOMER or MetaCyc_MGI_97137_MONOMER or MetaCyc_MGI_894320_MONOMER | -
MNXR62032_i | (S)-methylmalonyl-CoA ⇌ (R)-methylmalonyl-CoA | intracellular | 5.1.99.1 | MetaCyc_MGI_1920974_MONOMER | -
MNXR8981_i: 2,3-bisphospho-D-glycerate 3-phosphohydrolase | H2O + 2,3-bisphosphonato-D-glycerate(5-) ⇌ 2-phospho-D-glycerate + phosphate | intracellular | 3.1.3.80 | - | -
MNXR36219_i | 2'-deoxynucleoside 5'-phosphate (0) + ADP ⇌ ATP + deoxyribonucleoside | intracellular | 2.7.1.145 | MetaCyc_MGI_102726_MONOMER | -
MNXR20779_i | [a DNA-directed RNA-polymerase] + ATP ⇌ phospho-[DNA-directed RNA-polymerase] + ADP | intracellular | 2.7.11.23 | MetaCyc_MGI_102956_MONOMER or MetaCyc_MGI_1196224_MONOMER or MetaCyc_MGI_1328368_MONOMER | -
MNXR63595_i | AMP + a [lipoyl-carrier protein] N6-lipoyl-L-lysine ⇌ lipoyl-AMP(1-) + lipoylprotein | intracellular | 2.7.7.63 | - | -
MNXR23051_i | a [methyl-Co(III) methanol-specific corrinoid protein] + coenzyme M ⇌ a [Co(I) methanol-specific corrinoid protein] + methyl-CoM(1-) | intracellular | 2.1.1.246 | MetaCyc_MGI_96970_MONOMER | -
MNXR61979_i | holocytochrome c ⇌ an apo c-type cytochrome + heme b | intracellular | 4.4.1.17 | MetaCyc_MGI_106911_MONOMER | -
MNXR19576_i | Goodpasture antigen-binding phosphoprotein + ADP ⇌ Goodpasture antigen-binding protein + ATP | intracellular | 2.7.11.9 | MetaCyc_MGI_894678_MONOMER | -
MNXR19566_i | a G-protein-coupled-receptor + ATP ⇌ a phosphorylated G-protein-coupled-receptor + ADP | intracellular | 2.7.11.15, 2.7.11.16 | MetaCyc_MGI_109161_MONOMER or MetaCyc_MGI_1347078_MONOMER or MetaCyc_MGI_95801_MONOMER | -
MNXR19568_i | phosphorylated elongation-factor 2 + ADP ⇌ elongation-factor 2 + ATP | intracellular | 2.7.11.20 | MetaCyc_MGI_1195261_MONOMER | -
MNXR19565_i | a phosphorylated β-adrenergic receptor + ADP ⇌ a β-adrenergic receptor + ATP | intracellular | 2.7.11.11, 2.7.11.15, 2.7.11.16 | MetaCyc_MGI_87940_MONOMER or MetaCyc_MGI_87941_MONOMER | -
MNXR19575_i | Fas-activated serine/threonine phosphoprotein + ADP ⇌ Fas-activated serine/threonine protein + ATP | intracellular | 2.7.11.8 | MetaCyc_MGI_1913837_MONOMER | -
MNXR23916_i | a 3-amino-8-[(2E)-2,4-dimethyl-5-oxohex-2-enoyl]-5,7-dihydroxy-6-methyl-1,4,5,6-tetrahydronaphthalene-1,4-dione -[PKS-acp] ⇌ a 8-(3-amino-5-hydroxyphenyl)-8-hydroxy-3,7-dimethyloctane-2,4,6-trione -[PKS-acp] | intracellular | - | - | -
MNXR19680_i | a phosphorylated pyruvate dehydrogenase + H2O ⇌ a pyruvate dehydrogenase + phosphate | intracellular | 3.1.3.43 | MetaCyc_MGI_2685870_MONOMER | -
MNXR19567_i | a phosphorylated pyruvate dehydrogenase + ADP ⇌ a pyruvate dehydrogenase + ATP | intracellular | 2.7.11.2 | MetaCyc_MGI_2384308_MONOMER or MetaCyc_MGI_1343087_MONOMER or MetaCyc_MGI_1351481_MONOMER or MetaCyc_MGI_1926119_MONOMER | -
MNXR19571_i | a phosphorylated receptor protein + ADP ⇌ a receptor protein + ATP | intracellular | 2.7.11.30 | MetaCyc_MGI_1338938_MONOMER or MetaCyc_MGI_98728_MONOMER or MetaCyc_MGI_105062_MONOMER or MetaCyc_MGI_1338946_MONOMER or MetaCyc_MGI_1338944_MONOMER or MetaCyc_MGI_1095407_MONOMER or MetaCyc_MGI_894678_MONOMER or MetaCyc_MGI_102806_MONOMER or MetaCyc_MGI_2661081_MONOMER or MetaCyc_MGI_87911_MONOMER or MetaCyc_MGI_107191_MONOMER | -
MNXR19569_i | phosphorylated mitogen-activated protein kinase kinase + ADP ⇌ mitogen-activated protein kinase kinase + ATP | intracellular | 2.7.11.25 | MetaCyc_MGI_2385307_MONOMER or MetaCyc_MGI_1346876_MONOMER or MetaCyc_MGI_1913763_MONOMER or MetaCyc_MGI_1913974_MONOMER or MetaCyc_MGI_2448588_MONOMER or MetaCyc_MGI_1346880_MONOMER or MetaCyc_MGI_1346878_MONOMER or MetaCyc_MGI_1346873_MONOMER or MetaCyc_MGI_1346875_MONOMER or MetaCyc_MGI_2444243_MONOMER or MetaCyc_MGI_1346881_MONOMER or MetaCyc_MGI_1346872_MONOMER or MetaCyc_MGI_2449952_MONOMER or MetaCyc_MGI_1346874_MONOMER or MetaCyc_MGI_1858204_MONOMER or MetaCyc_MGI_894678_MONOMER or MetaCyc_MGI_2443258_MONOMER or MetaCyc_MGI_1915902_MONOMER or MetaCyc_MGI_1346877_MONOMER or MetaCyc_MGI_1855691_MONOMER | -
MNXR19562_i | an IκB protein + ATP ⇌ a phosphorylated IκB protein + ADP | intracellular | 2.7.11.10 | MetaCyc_MGI_1338071_MONOMER or MetaCyc_MGI_1929612_MONOMER | -
MNXR14521_i: ATP:phosphorylase-b phosphotransferase | 2 ATP + a phosphorylase b ⇌ a phosphorylase a + 2 ADP | intracellular | 2.7.11.19 | MetaCyc_MGI_1916211_MONOMER or MetaCyc_MGI_97578_MONOMER or MetaCyc_MGI_97577_MONOMER or MetaCyc_MGI_97576_MONOMER or MetaCyc_MGI_97579_MONOMER | -
MNXR19564_i | ATP + a rhodopsin ⇌ ADP + a phosphorhodopsin | intracellular | 2.7.11.14 | MetaCyc_MGI_1345146_MONOMER | -
MNXR20312_i | a protein with oxidized disulfide bonds ⇌ a protein with reduced sulfide groups | intracellular | - | MetaCyc_MGI_1354175_MONOMER or MetaCyc_MGI_1918611_MONOMER | -
BIOMASS_REACTION | glycine + L-tyrosine zwitterion + L-aspartate(1-) + L-lysinium(1+) + L-threonine zwitterion + L-isoleucine zwitterion + L-leucine zwitterion + L-valine zwitterion + L-argininium(1+) + L-asparagine zwitterion + glutamate(1-) + L-glutamine zwitterion + L-proline + L-histidine zwitterion + L-alanine zwitterion + L-serine + L-cysteine zwitterion + L-methionine zwitterion + L-phenylalanine + L-tryptophan zwitterion + AMP + GMP(3-) + CMP + UMP(2-) + dAMP + dGMP(2-) + dCMP(2-) + dTMP + glycogen + ATP → ADP + phosphate + biomass | biomass | - | - | -
MNXR48548_i: [Myosin-light-chain]-phosphate phosphohydrolase | H2O + myosin light-chain phosphate ⇌ 2 H(+) + phosphate + myosin light-chain | intracellular | 3.1.3.53 | MetaCyc_MGI_1349438_MONOMER or MetaCyc_MGI_1321161_MONOMER | -
MNXR48547_i: ATP:myosin-light-chain O-phosphotransferase | H(+) + ATP + myosin light-chain ⇌ ADP + myosin light-chain phosphate | intracellular | 2.7.11.18 | MetaCyc_MGI_894806_MONOMER or MetaCyc_MGI_2443063_MONOMER or MetaCyc_MGI_2139434_MONOMER | -
MNXR63593_i | hydrogen peroxide + 2 Betanidin ⇌ betanidin quinone + 2 H2O + Betanidin | intracellular | 1.11.1.7 | MetaCyc_MGI_1916925_MONOMER or MetaCyc_MGI_894320_MONOMER | -
MNXR62119_i | CDP + an oxidized NrdH glutaredoxin-like protein ⇌ H2O + dCDP + a reduced NrdH glutaredoxin-like protein | intracellular | 1.17.4.- | - | -
MNXR63987_i | H2O + dADP + an oxidized NrdH glutaredoxin-like protein ⇌ ADP + a reduced NrdH glutaredoxin-like protein | intracellular | 1.17.4.- | - | -
MNXR63986_i | UDP + a reduced NrdH glutaredoxin-like protein ⇌ H2O + dUDP + an oxidized NrdH glutaredoxin-like protein | intracellular | 1.17.4.- | - | -